One subsystem of Acinetobacter_sp._ADP1_SEED_model (yw595/SEED), a genome-scale metabolic model of Acinetobacter baylyi ADP1: 3 reactions and 3 genes.
The model file names no subsystems; reactions are grouped by the subsystem or pathway that their identifiers have in BiGG, VMH, KEGG or MetaCyc, so a group may be only a fragment of its pathway.

1. L-Glutamate racemase, EC 5.1.1.3
   L-Glutamate <=> D-Glutamate  (cytosol)
   Genes: peg.2952

2. UDP-N-acetylmuramoyl-L-alanine:D-glutamate ligase(ADP-forming), EC 6.3.2.9
   ATP + D-Glutamate + UDP-N-acetylmuramoyl-L-alanine => ADP + Phosphate + H+ + UDP-N-acetylmuramoyl-L-alanyl-D-glutamate  (cytosol)
   Genes: peg.611

3. UDP-N-acetylmuramate:L-alanine ligase (ADP-forming), EC 6.3.2.8
   ATP + L-Alanine + UDP-MurNAc => ADP + Phosphate + H+ + UDP-N-acetylmuramoyl-L-alanine  (cytosol)
   Genes: peg.3176

Subsystem: D-Glutamine and D-glutamate metabolism